EMBL GEMs Arsenophonus endosymbiont str Hangzhou of Nilaparvata lugens: Valine, leucine, and isoleucine metabolism
Organism: Arsenophonus endosymbiont str Hangzhou of Nilaparvata lugens
16 reactions and 13 genes.
The model file names no subsystems; reactions are grouped by the subsystem or pathway that their identifiers have in BiGG, VMH, KEGG or MetaCyc, so a group may be only a fragment of its pathway.

1. Dihydroxy-acid dehydratase (2,3-dihydroxy-3-methylbutanoate) (DHAD1), EC 4.2.1.9
   (R)-2,3-Dihydroxy-3-methylbutanoate => 3-Methyl-2-oxobutanoate + H2O  (cytosol)
   Genes: WP_032114316.1

2. 2-isopropylmalate synthase (IPPS), EC 2.3.3.13
   3-Methyl-2-oxobutanoate + Acetyl-CoA + H2O => 3-Carboxy-3-hydroxy-4-methylpentanoate + CoA + H+  (cytosol)

3. 2-isopropylmalate hydratase (IPPMIb), EC 4.2.1.33
   2-Isopropylmaleate + H2O <=> 3-Carboxy-3-hydroxy-4-methylpentanoate  (cytosol)
   Genes: WP_032116525.1 and WP_032116526.1

4. Valine transaminase (VALTA), EC 2.6.1.6
   2-Oxoglutarate + L-Valine <=> 3-Methyl-2-oxobutanoate + L-Glutamate  (cytosol)
   Genes: WP_032114315.1

5. Valine-pyruvate aminotransferase (VPAMTr), EC 2.6.1.66
   3-Methyl-2-oxobutanoate + L-Alanine => Pyruvate + L-Valine  (cytosol)
   Genes: WP_032116055.1 or WP_032116287.1

6. 2-aceto-2-hydroxybutanoate synthase (ACHBS), EC 2.2.1.6
   2-Oxobutanoate + H+ + Pyruvate => (S)-2-Aceto-2-hydroxybutanoate + CO2  (cytosol)
   Genes: WP_032114313.1 and WP_032114314.1

7. Ketol-acid reductoisomerase (2-Acetolactate) (KARA2), EC 1.1.1.86
   (S)-2-Aceto-2-hydroxybutanoate + H+ + NADPH <=> (R)-2,3-Dihydroxy-3-methylpentanoate + NADP+  (cytosol)
   Genes: WP_032114318.1

8. Dihydroxy-acid dehydratase (2,3-dihydroxy-3-methylpentanoate) (DHAD2), EC 4.2.1.9
   (R)-2,3-Dihydroxy-3-methylpentanoate => (S)-3-Methyl-2-oxopentanoate + H2O  (cytosol)
   Genes: WP_032114316.1

9. Isoleucine transaminase (ILETA), EC 2.6.1.42
   2-Oxoglutarate + L-Isoleucine <=> (S)-3-Methyl-2-oxopentanoate + L-Glutamate  (cytosol)
   Genes: WP_032114315.1

10. Leucine transaminase (irreversible) (LEUTAi), EC 2.6.1.67
   4-Methyl-2-oxopentanoate + L-Glutamate => 2-Oxoglutarate + L-Leucine  (cytosol)
   Genes: WP_032114315.1 or WP_032116159.1

11. Acetolactate synthase (ACLS), EC 2.2.1.6
   H+ + 2 Pyruvate => (S)-2-Acetolactate + CO2  (cytosol)
   Genes: WP_032114313.1 and WP_032114314.1

12. Ketol-acid reductoisomerase (2,3-dihydroxy-3-methylbutanoate) (KARA1), EC 1.1.1.86
   (R)-2,3-Dihydroxy-3-methylbutanoate + NADP+ <=> (S)-2-Acetolactate + H+ + NADPH  (cytosol)
   Genes: WP_032114318.1

13. 3-isopropylmalate dehydrogenase (IPMD), EC 1.1.1.85
   3-Carboxy-2-hydroxy-4-methylpentanoate + NAD+ => 3-Carboxy-4-methyl-2-oxopentanoate + H+ + NADH  (cytosol)

14. 2-Oxo-4-methyl-3-carboxypentanoate decarboxylation (OMCDC), EC 1.1.1.85
   3-Carboxy-4-methyl-2-oxopentanoate + H+ => 4-Methyl-2-oxopentanoate + CO2  (cytosol)
   Genes: none (spontaneous)

15. 3-isopropylmalate dehydratase (IPPMIa), EC 4.2.1.33
   3-Carboxy-2-hydroxy-4-methylpentanoate <=> 2-Isopropylmaleate + H2O  (cytosol)
   Genes: WP_032116525.1 and WP_032116526.1

16. L-threonine deaminase (THRD_L), EC 4.3.1.19
   L-Threonine => 2-Oxobutanoate + Ammonium  (cytosol)
   Genes: WP_032115951.1 or WP_032116299.1 or WP_052044767.1